Glycine, serine and threonine metabolism in Bacteroides ovatus
Subsystem of 1912894.3 (emmamglass/ProbioticsAndWomensHealth), a genome-scale metabolic model of Bacteroides ovatus. It holds 23 reactions and 30 genes.
The model file names no subsystems; reactions are grouped by the subsystem or pathway that their identifiers have in BiGG, VMH, KEGG or MetaCyc, so a group may be only a fragment of its pathway.
The model names genes by KEGG entries, such as boa:Bovatus_00511. These are probably homologs, not this organism's own genes.

1. Phosphoglycerate Dehydrogenase (rxn31801_c), EC 1.1.1.95
   NAD + 3-Phosphoglycerate <-> 3-Phosphonooxypyruvate + NADH + H+  (cytosol)
   Genes: boa:Bovatus_00511

2. 3Php Transaminase (rxn20630_c), EC 2.6.1.52
   2-Oxoglutarate + phosphoserine <-> L-Glutamate + 3-Phosphonooxypyruvate  (cytosol)
   Genes: boa:Bovatus_00510

3. Aspartate Kinase (rxn27724_c), EC 2.7.2.4
   ATP + L-Aspartate <-> 4-Phospho-L-aspartate + ADP  (cytosol)
   Genes: boa:Bovatus_01409 or boa:Bovatus_02631 or boa:Bovatus_02380

4. Aspartate-Semialdehyde Dehydrogenase (rxn33374_c), EC 1.2.1.11
   NADPH + H+ + 4-Phospho-L-aspartate <-> L-Aspartate4-semialdehyde + NADP + Phosphate  (cytosol)
   Genes: kci:CKCE_0405 or boa:Bovatus_03762

5. Homoserine Dehydrogenase (rxn27933_c), EC 1.1.1.3
   NAD + L-Homoserine <-> NADH + H+ + L-Aspartate4-semialdehyde  (cytosol)
   Genes: boa:Bovatus_02380

6. Homoserine Dehydrogenase (rxn27932_c), EC 1.1.1.3
   NADP + L-Homoserine <-> NADPH + H+ + L-Aspartate4-semialdehyde  (cytosol)
   Genes: boa:Bovatus_02380

7. O-Phospho-L-homoserine phospho-lyase (adding water) (rxn31088_c), EC 4.2.3.1, 4.2.99.2
   O-Phospho-L-homoserine + H2O -> L-Threonine + Phosphate  (cytosol)
   Genes: boa:Bovatus_02378

8. L-Threonine:NAD+ oxidoreductase (rxn33043_c), EC 1.1.1.103
   NAD + L-Threonine <-> NADH + H+ + L-2-Amino-acetoacetate  (cytosol)
   Genes: spib:G8759_17270

9. Acetyl-Coa:Glycine C-Acetyltransferase (rxn35211_c), EC 2.3.1.29
   Acetyl-CoA + Glycine <-> L-2-Amino-acetoacetate + CoA  (cytosol)
   Genes: boa:Bovatus_01404

10. Threonine Aldolase (rxn35214_c), EC 4.1.2.5
   L-Threonine <-> Glycine + Acetaldehyde  (cytosol)
   Genes: bxy:BXY_14670

11. 5,10-Methylenetetrahydrofolate:glycine hydroxymethyltransferase (rxn38130_c), EC 2.1.2.1
   L-Serine + Tetrahydrofolate <-> H2O + Glycine + 5-10-Methylenetetrahydrofolate  (cytosol)
   Genes: aji:C0Z10_10315 or boa:Bovatus_00908

12. Glycine-Cleavage Complex (Lipoylprotein), Mitochondrial (rxn30384_c), EC 1.4.4.2
   Glycine + H+ + Lipoylprotein <-> CO2 + S-Aminomethyldihydrolipoylprotein  (cytosol)
   Genes: boa:Bovatus_00517

13. S-Aminomethyldihydrolipoylprotein:(6S)-Tetrahydrofolate Aminomethyltransferase (Ammonia-Forming) (rxn06600_c), EC 2.1.2.10
   S-Aminomethyldihydrolipoylprotein + Tetrahydrofolate <-> NH3 + 5-10-Methylenetetrahydrofolate + Dihydrolipolprotein  (cytosol)
   Genes: bxy:BXY_36950

14. dihydrolipoylprotein:NAD+ oxidoreductase (rxn30386_c), EC 1.8.1.4
   NAD + Dihydrolipolprotein <-> Lipoylprotein + NADH + H+  (cytosol)
   Genes: boa:Bovatus_00154 or psez:HME7025_01833 or bxy:BXY_23280

15. Rxn0-5234.M.Chlamyexp.L-Allo-Threonine (rxn38981_c), EC 4.1.2.48, 4.1.2.49, 4.1.2.5
   L-Allothreonine <-> Glycine + Acetaldehyde  (cytosol)
   Genes: bxy:BXY_14670

16. L-O-Phosphoserine phosphohydrolase (rxn30983_c), EC 3.1.3.3
   phosphoserine + H2O -> Phosphate + L-Serine  (cytosol)
   Genes: boa:Bovatus_00796

17. Tryptophan Synthase (rxn33994_c), EC 4.2.1.20
   L-Serine + Indoleglycerol phosphate <-> H2O + L-Tryptophan + Glyceraldehyde3-phosphate  (cytosol)
   Genes: boa:Bovatus_01216 or boa:Bovatus_01222 or boa:Bovatus_04870

18. Cdp-Diacylglycerol:L-Serine 3-Phosphatidyltransferase (rxn06044_c), EC 2.7.8.8
   L-Serine + CDP-diacylglycerol <-> CMP + H+ + ps_BS  (cytosol)
   Genes: boa:Bovatus_02296

19. L-Serine Ammonia-Lyase (rxn32961_c), EC 4.2.1.13, 4.3.1.17, 4.3.1.19
   L-Serine -> NH3 + Pyruvate  (cytosol)
   Genes: boa:Bovatus_04920

20. Creatine amidinohydrolase (rxn01142_c), EC 3.5.3.3
   Creatine + H2O -> Sarcosine + Urea  (cytosol)
   Genes: cfn:CFAL_02435

21. D-Glycerate Dehydrogenase (rxn27943_c), EC 1.1.1.26, 1.1.1.29, 1.1.1.81
   NAD + Glycerate <-> Hydroxypyruvate + NADH + H+  (cytosol)
   Genes: boa:Bovatus_03407 or boa:Bovatus_00457

22. Ectoine hydro-lyase (rxn04788_c), EC 4.2.1.108
   N-gamma-Acetyldiaminobutyrate <-> Ectoine + H2O  (cytosol)
   Genes: cyj:Cyan7822_6024

23. R09800 (rxn16641_c), EC 3.5.4.44
   Ectoine + H2O <-> (2S)-2-acetamido-4-aminobutanoate  (cytosol)
   Genes: phl:KKY_228 or rel:REMIM1_PC00148